One subsystem of 1496.2021.PATRIC.KEGGprot.bhi (csbl/cdifficile_diet_interactions), a genome-scale metabolic model of an organism or community that the file does not name: 5 reactions and 5 genes.
The model file names no subsystems; reactions are grouped by the subsystem or pathway that their identifiers have in BiGG, VMH, KEGG or MetaCyc, so a group may be only a fragment of its pathway.
Gene identifiers with a prefix, such as cdf:CD630_08330, appear to be sequence matches in KEGG and can belong to other species.

1. Aconitate Hydratase, EC 4.2.1.3, 4.2.1.4
   Citrate <=> H2O + cis-Aconitate  (cytosol)
   Genes: cdf:CD630_08330

2. Aconitate Hydratase, Cytoplasmic, Putative / Citrate Hydro-Lyase/Aconitase, Putative, EC 4.2.1.3
   cis-Aconitate + H2O <=> Isocitrate  (cytosol)
   Genes: cdf:CD630_08330

3. Fumarate Hydratase, EC 4.2.1.2
   L-Malate <=> H2O + Fumarate  (cytosol)
   Genes: cdf:CD630_10030 or cdf:CD630_10040

4. Complex_II, EC 1.3.5.1
   Succinate + Q <=> QH2 + Fumarate  (cytosol)
   Genes: abae:CL176_02520

5. Pyruvic Carboxylase, EC 6.4.1.1
   ATP + Pyruvate + H2CO3 => ADP + Phosphate + Oxaloacetate + H+  (cytosol)
   Genes: cdf:CD630_00210

Subsystem: Citrate cycle (TCA cycle)